E. coli iJR904 (bioasp/meneco-pp): tRNA charging
Organism: an organism or community that the file does not name
10 reactions.
The model file names no subsystems; reactions are grouped by the subsystem or pathway that their identifiers have in BiGG, VMH, KEGG or MetaCyc, so a group may be only a fragment of its pathway.

- ala-L + ATP C10H12N5O13P3 + TRNA(Ala) → Diphosphate + AMP C10H12N5O7P + L-Alanyl-tRNA(Ala) in the cytosol. Alanyl-tRNA synthetase (EC 6.1.1.7), no gene assigned.
- asn-L + ATP C10H12N5O13P3 + TRNA Asn C10H17O10PR2 → L-Asparaginyl-tRNA(Asn) + Diphosphate + AMP C10H12N5O7P in the cytosol. Asparaginyl-tRNA synthetase (EC 6.1.1.22), no gene assigned.
- ATP C10H12N5O13P3 + gln-L + TRNA(Gln) → L-Glutaminyl-tRNA(Gln) + Diphosphate + AMP C10H12N5O7P in the cytosol. Glutaminyl-tRNA synthetase (EC 6.1.1.18), no gene assigned.
- ATP C10H12N5O13P3 + Glycine + TRNA(Gly) → Glycyl-tRNA(Gly) + Diphosphate + AMP C10H12N5O7P in the cytosol. Glycyl-tRNA synthetase (EC 6.1.1.14), no gene assigned.
- ATP C10H12N5O13P3 + his-L + TRNA(His) → L-Histidyl-tRNA(His) + Diphosphate + AMP C10H12N5O7P in the cytosol. Histidyl-tRNA synthetase (EC 6.1.1.21), no gene assigned.
- ATP C10H12N5O13P3 + lys-L + TRNA(Lys) → L-Lysine-tRNA (Lys) + Diphosphate + AMP C10H12N5O7P in the cytosol. Lysyl-tRNA synthetase (EC 6.1.1.6), no gene assigned.
- ATP C10H12N5O13P3 + pro-L + TRNA(Pro) → L-Prolyl-tRNA(Pro) + Diphosphate + AMP C10H12N5O7P in the cytosol. Prolyl-tRNA synthetase (EC 6.1.1.15), no gene assigned.
- ATP C10H12N5O13P3 + ser-L + TRNA(SeCys) → sertrna(sec) + Diphosphate + AMP C10H12N5O7P in the cytosol. Seryl-tRNA synthetase (selenocystein) (EC 6.1.1.11), no gene assigned.
- ATP C10H12N5O13P3 + thr-L + TRNA(Thr) → L-Threonyl-tRNA(Thr) + Diphosphate + AMP C10H12N5O7P in the cytosol. Threonyl-tRNA synthetase (EC 6.1.1.3), no gene assigned.
- ATP C10H12N5O13P3 + TRNA(Val) + val-L → L-Valyl-tRNA(Val) + Diphosphate + AMP C10H12N5O7P in the cytosol. Valyl-tRNA synthetase (EC 6.1.1.9), no gene assigned.